One subsystem of AGORA 1.03 Flavonifractor plautii ATCC 29863, a genome-scale metabolic model of Flavonifractor plautii ATCC 29863: 12 reactions and 8 genes.

reaction | equation | compartment | EC | gene rule | PMID
1-deoxy-D-xylulose 5-phosphate synthase | Glyceraldehyde 3-phosphate + H+ + pyruvate => CO2 + 1-deoxy-D-xylulose 5-phosphate | cytosol | 2.2.1.7 | g.26645.CDS.323 | -
1-deoxy-D-xylulose reductoisomerase, reversible | 1-deoxy-D-xylulose 5-phosphate + H+ + NADPH <=> 2-C-methyl-D-erythritol 4-phosphate + NADP+ | cytosol | - | g.26645.CDS.3454 | -
2-C-methyl-D-erythritol 4-phosphate cytidylyltransferase | 2-C-methyl-D-erythritol 4-phosphate + CTP + H+ => 4-(cytidine 5-diphospho)-2-C-methyl-D-erythritol + Diphosphate | cytosol | 2.7.7.60 | g.26645.CDS.757 | -
4-(cytidine 5-diphospho)-2-C-methyl-D-erythritol kinase | 4-(cytidine 5-diphospho)-2-C-methyl-D-erythritol + ATP => 2-phospho-4-(cytidine 5-diphospho)-2-C-methyl-D-erythritol + ADP + H+ | cytosol | 2.7.1.148 | g.26645.CDS.1014 | -
2-C-methyl-D-erythritol 2,4-cyclodiphosphate synthase | 2-phospho-4-(cytidine 5-diphospho)-2-C-methyl-D-erythritol => 2-C-methyl-D-erythritol 2,4-cyclodiphosphate + CMP | cytosol | 4.6.1.12 | g.26645.CDS.615 | -
2C-methyl-D-erythritol 2,4 cyclodiphosphate dehydratase | 2-C-methyl-D-erythritol 2,4-cyclodiphosphate + NADH => 1-hydroxy-2-methyl-2-(E)-butenyl 4-diphosphate + H2O + NAD+ | cytosol | - | g.26645.CDS.3554 | -
1-hydroxy-2-methyl-2-(E)-butenyl 4-diphosphate reductase (dmpp) | 1-hydroxy-2-methyl-2-(E)-butenyl 4-diphosphate + H+ + NADH => Dimethylallyl diphosphate + H2O + NAD+ | cytosol | 1.17.1.2 | - | -
1-hydroxy-2-methyl-2-(E)-butenyl 4-diphosphate reductase (ipdp) | 1-hydroxy-2-methyl-2-(E)-butenyl 4-diphosphate + H+ + NADH => H2O + Isopentenyl diphosphate + NAD+ | cytosol | 1.17.1.2 | unknown gene | -
geranylgeranyltranstransferase | 2-trans,6-trans,10-trans-geranylgeranyl diphosphate(3-) + Isopentenyl diphosphate => all-trans-Pentaprenyl diphosphate + Diphosphate | cytosol | 2.5.1.81 | g.26645.CDS.532 or g.26645.CDS.22 | -
trans-pentaprenyltranstransferase | Isopentenyl diphosphate + all-trans-Pentaprenyl diphosphate => all-trans-Hexaprenyl diphosphate + Diphosphate | cytosol | 2.5.1.- | g.26645.CDS.532 or g.26645.CDS.22 | -
trans-hexaprenyltranstransferase | all-trans-Hexaprenyl diphosphate + Isopentenyl diphosphate => all-trans-Heptaprenyl diphosphate + Diphosphate | cytosol | 2.5.1.- | g.26645.CDS.532 or (unknown gene and g.26645.CDS.22) | -
all-trans-Heptaprenyltransferase | all-trans-Heptaprenyl diphosphate + Isopentenyl diphosphate => all-trans-Octaprenyl diphosphate + Diphosphate | cytosol | - | g.26645.CDS.532 | -

Subsystem: Terpenoid backbone biosynthesis